# Fatty acid biosynthesis - Enterobacteriaceae endosymbiont of Macroplea mutica
KEGG pathway eem00061
Organism: Enterobacteriaceae endosymbiont of Macroplea mutica (Prokaryotes > Bacteria > Enterobacteria > unclassified Enterobacteriaceae)
The steps and any description are KEGG's general ones. This genome's genes are matched to them by orthology.
Only part of this genome's gene assignments is listed here.
Class: Metabolism > Lipid metabolism

[Reactions]
  Acetyl-[acyl-carrier protein] + Malonyl-[acyl-carrier protein] => Acetoacetyl-[acp]. Acetyl-[acyl-carrier protein] + Malonyl-[acyl-carrier protein] <=> Acetoacetyl-[acp] + CO2 + Acyl-carrier protein (R04355, EC 2.3.1.179). Catalysed by 3-oxoacyl-[acyl-carrier-protein] synthase II: fabF (GJT87_00420).
  Acetoacetyl-[acp] <=> (3R)-3-Hydroxybutanoyl-[acyl-carrier protein]. (3R)-3-Hydroxybutanoyl-[acyl-carrier protein] + NADP+ <=> Acetoacetyl-[acp] + NADPH + H+ (R04533, EC 1.1.1.100). Catalysed by 3-oxoacyl-[acyl-carrier protein] reductase: GJT87_00410.
  But-2-enoyl-[acyl-carrier protein] <=> Butyryl-[acp]. Butyryl-[acp] + NAD+ <=> But-2-enoyl-[acyl-carrier protein] + NADH + H+ (R04429, EC 1.3.1.9). Catalysed by enoyl-[acyl-carrier protein] reductase I: GJT87_00365.
  But-2-enoyl-[acyl-carrier protein] <=> Butyryl-[acp]. Butyryl-[acp] + NADP+ <=> But-2-enoyl-[acyl-carrier protein] + NADPH + H+ (R04430, EC 1.3.1.10). Catalysed by enoyl-[acyl-carrier protein] reductase I: GJT87_00365.
  Butyryl-[acp] + Malonyl-[acyl-carrier protein] => 3-Oxohexanoyl-[acp]. Butyryl-[acp] + Malonyl-[acyl-carrier protein] <=> 3-Oxohexanoyl-[acp] + CO2 + Acyl-carrier protein (R04952, EC 2.3.1.179). Catalysed by 3-oxoacyl-[acyl-carrier-protein] synthase II: fabF.
  3-Oxohexanoyl-[acp] <=> (3R)-3-Hydroxyhexanoyl-[acyl-carrier protein]. (3R)-3-Hydroxyhexanoyl-[acyl-carrier protein] + NADP+ <=> 3-Oxohexanoyl-[acp] + NADPH + H+ (R04953, EC 1.1.1.100). Catalysed by 3-oxoacyl-[acyl-carrier protein] reductase: GJT87_00410.
  trans-Hex-2-enoyl-[acp] <=> Hexanoyl-[acp]. Hexanoyl-[acp] + NAD+ <=> trans-Hex-2-enoyl-[acp] + NADH + H+ (R04955, EC 1.3.1.9). Catalysed by enoyl-[acyl-carrier protein] reductase I: GJT87_00365.
  trans-Hex-2-enoyl-[acp] <=> Hexanoyl-[acp]. Hexanoyl-[acp] + NADP+ <=> trans-Hex-2-enoyl-[acp] + NADPH + H+ (R04956, EC 1.3.1.10). Catalysed by enoyl-[acyl-carrier protein] reductase I: GJT87_00365.
  Hexanoyl-[acp] + Malonyl-[acyl-carrier protein] => 3-Oxooctanoyl-[acp]. Hexanoyl-[acp] + Malonyl-[acyl-carrier protein] <=> 3-Oxooctanoyl-[acp] + CO2 + Acyl-carrier protein (R04957, EC 2.3.1.179). Catalysed by 3-oxoacyl-[acyl-carrier-protein] synthase II: fabF.
  3-Oxooctanoyl-[acp] <=> (3R)-3-Hydroxyoctanoyl-[acyl-carrier protein]. (3R)-3-Hydroxyoctanoyl-[acyl-carrier protein] + NADP+ <=> 3-Oxooctanoyl-[acp] + NADPH + H+ (R04536, EC 1.1.1.100). Catalysed by 3-oxoacyl-[acyl-carrier protein] reductase: GJT87_00410.
  trans-Oct-2-enoyl-[acp] <=> Octanoyl-[acp]. Octanoyl-[acp] + NAD+ <=> trans-Oct-2-enoyl-[acp] + NADH + H+ (R04958, EC 1.3.1.9). Catalysed by enoyl-[acyl-carrier protein] reductase I: GJT87_00365.
  trans-Oct-2-enoyl-[acp] <=> Octanoyl-[acp]. Octanoyl-[acp] + NADP+ <=> trans-Oct-2-enoyl-[acp] + NADPH + H+ (R04959, EC 1.3.1.10). Catalysed by enoyl-[acyl-carrier protein] reductase I: GJT87_00365.
  Octanoyl-[acp] + Malonyl-[acyl-carrier protein] => 3-Oxodecanoyl-[acp]. Octanoyl-[acp] + Malonyl-[acyl-carrier protein] <=> 3-Oxodecanoyl-[acp] + CO2 + Acyl-carrier protein (R04960, EC 2.3.1.179). Catalysed by 3-oxoacyl-[acyl-carrier-protein] synthase II: fabF.
  3-Oxodecanoyl-[acp] <=> (3R)-3-Hydroxydecanoyl-[acyl-carrier protein]. (3R)-3-Hydroxydecanoyl-[acyl-carrier protein] + NADP+ <=> 3-Oxodecanoyl-[acp] + NADPH (R04534, EC 1.1.1.100). Catalysed by 3-oxoacyl-[acyl-carrier protein] reductase: GJT87_00410.
  trans-Dec-2-enoyl-[acp] <=> Decanoyl-[acp]. Decanoyl-[acp] + NAD+ <=> trans-Dec-2-enoyl-[acp] + NADH + H+ (R04961, EC 1.3.1.9). Catalysed by enoyl-[acyl-carrier protein] reductase I: GJT87_00365.
  trans-Dec-2-enoyl-[acp] <=> Decanoyl-[acp]. Decanoyl-[acp] + NADP+ <=> trans-Dec-2-enoyl-[acp] + NADPH + H+ (R04962, EC 1.3.1.10). Catalysed by enoyl-[acyl-carrier protein] reductase I: GJT87_00365.
  Decanoyl-[acp] + Malonyl-[acyl-carrier protein] => 3-Oxododecanoyl-[acp]. Decanoyl-[acp] + Malonyl-[acyl-carrier protein] <=> 3-Oxododecanoyl-[acp] + CO2 + Acyl-carrier protein (R04963, EC 2.3.1.179). Catalysed by 3-oxoacyl-[acyl-carrier-protein] synthase II: fabF.
  3-Oxododecanoyl-[acp] <=> (3R)-3-Hydroxydodecanoyl-[acyl-carrier protein]. (3R)-3-Hydroxydodecanoyl-[acyl-carrier protein] + NADP+ <=> 3-Oxododecanoyl-[acp] + NADPH + H+ (R04964, EC 1.1.1.100). Catalysed by 3-oxoacyl-[acyl-carrier protein] reductase: GJT87_00410.
  trans-Dodec-2-enoyl-[acp] <=> Dodecanoyl-[acyl-carrier protein]. Dodecanoyl-[acyl-carrier protein] + NAD+ <=> trans-Dodec-2-enoyl-[acp] + NADH + H+ (R04724, EC 1.3.1.9). Catalysed by enoyl-[acyl-carrier protein] reductase I: GJT87_00365.
  trans-Dodec-2-enoyl-[acp] <=> Dodecanoyl-[acyl-carrier protein]. Dodecanoyl-[acyl-carrier protein] + NADP+ <=> trans-Dodec-2-enoyl-[acp] + NADPH + H+ (R04725, EC 1.3.1.10). Catalysed by enoyl-[acyl-carrier protein] reductase I: GJT87_00365.
  Dodecanoyl-[acyl-carrier protein] + Malonyl-[acyl-carrier protein] => 3-Oxotetradecanoyl-[acp]. Dodecanoyl-[acyl-carrier protein] + Malonyl-[acyl-carrier protein] <=> 3-Oxotetradecanoyl-[acp] + CO2 + Acyl-carrier protein (R04726, EC 2.3.1.179). Catalysed by 3-oxoacyl-[acyl-carrier-protein] synthase II: fabF.
  3-Oxotetradecanoyl-[acp] <=> (3R)-3-Hydroxytetradecanoyl-[acyl-carrier protein]. (3R)-3-Hydroxytetradecanoyl-[acyl-carrier protein] + NADP+ <=> 3-Oxotetradecanoyl-[acp] + NADPH + H+ (R04566, EC 1.1.1.100). Catalysed by 3-oxoacyl-[acyl-carrier protein] reductase: GJT87_00410.
  trans-Tetradec-2-enoyl-[acp] <=> Tetradecanoyl-[acp]. Tetradecanoyl-[acp] + NAD+ <=> trans-Tetradec-2-enoyl-[acp] + NADH + H+ (R04966, EC 1.3.1.9). Catalysed by enoyl-[acyl-carrier protein] reductase I: GJT87_00365.
  trans-Tetradec-2-enoyl-[acp] <=> Tetradecanoyl-[acp]. Tetradecanoyl-[acp] + NADP+ <=> trans-Tetradec-2-enoyl-[acp] + NADPH + H+ (R04967, EC 1.3.1.10). Catalysed by enoyl-[acyl-carrier protein] reductase I: GJT87_00365.
  Tetradecanoyl-[acp] + Malonyl-[acyl-carrier protein] => 3-Oxohexadecanoyl-[acp]. Tetradecanoyl-[acp] + Malonyl-[acyl-carrier protein] <=> 3-Oxohexadecanoyl-[acp] + CO2 + Acyl-carrier protein (R04968, EC 2.3.1.179). Catalysed by 3-oxoacyl-[acyl-carrier-protein] synthase II: fabF.
  3-Oxohexadecanoyl-[acp] <=> (3R)-3-Hydroxypalmitoyl-[acyl-carrier protein]. (3R)-3-Hydroxypalmitoyl-[acyl-carrier protein] + NADP+ <=> 3-Oxohexadecanoyl-[acp] + NADPH + H+ (R04543, EC 1.1.1.100). Catalysed by 3-oxoacyl-[acyl-carrier protein] reductase: GJT87_00410.
  trans-Hexadec-2-enoyl-[acp] <=> Hexadecanoyl-[acp]. Hexadecanoyl-[acp] + NAD+ <=> trans-Hexadec-2-enoyl-[acp] + NADH + H+ (R04969, EC 1.3.1.9). Catalysed by enoyl-[acyl-carrier protein] reductase I: GJT87_00365.
  trans-Hexadec-2-enoyl-[acp] <=> Hexadecanoyl-[acp]. Hexadecanoyl-[acp] + NADP+ <=> trans-Hexadec-2-enoyl-[acp] + NADPH + H+ (R04970, EC 1.3.1.10). Catalysed by enoyl-[acyl-carrier protein] reductase I: GJT87_00365.
  Malonyl-CoA => Malonyl-[acyl-carrier protein]. Malonyl-CoA + Acyl-carrier protein <=> CoA + Malonyl-[acyl-carrier protein] (R01626, EC 2.3.1.39). Catalysed by [acyl-carrier-protein] S-malonyltransferase: GJT87_00405.
  Acyl-[acyl-carrier protein] + Malonyl-[acyl-carrier protein] => 3-Oxoacyl-[acyl-carrier protein]. Acyl-[acyl-carrier protein] + Malonyl-[acyl-carrier protein] <=> 3-Oxoacyl-[acyl-carrier protein] + CO2 + Acyl-carrier protein (R02768, EC 2.3.1.179). Catalysed by 3-oxoacyl-[acyl-carrier-protein] synthase II: fabF.
  3-Oxoacyl-[acyl-carrier protein] <=> (3R)-3-Hydroxyacyl-[acyl-carrier protein]. (3R)-3-Hydroxyacyl-[acyl-carrier protein] + NADP+ <=> 3-Oxoacyl-[acyl-carrier protein] + NADPH + H+ (R02767, EC 1.1.1.100). Catalysed by 3-oxoacyl-[acyl-carrier protein] reductase: GJT87_00410.
  trans-2,3-Dehydroacyl-[acyl-carrier protein] <=> Acyl-[acyl-carrier protein]. Acyl-[acyl-carrier protein] + NAD+ <=> trans-2,3-Dehydroacyl-[acyl-carrier protein] + NADH + H+ (R01403, EC 1.3.1.9). Catalysed by enoyl-[acyl-carrier protein] reductase I: GJT87_00365.
  trans-2,3-Dehydroacyl-[acyl-carrier protein] <=> Acyl-[acyl-carrier protein]. Acyl-[acyl-carrier protein] + NADP+ <=> trans-2,3-Dehydroacyl-[acyl-carrier protein] + NADPH + H+ (R01404, EC 1.3.1.10). Catalysed by enoyl-[acyl-carrier protein] reductase I: GJT87_00365.
  Hexadecanoyl-[acp] + Malonyl-[acyl-carrier protein] => 3-Oxostearoyl-[acp]. Hexadecanoyl-[acp] + Malonyl-[acyl-carrier protein] <=> 3-Oxostearoyl-[acp] + Acyl-carrier protein + CO2 (R07762, EC 2.3.1.179). Catalysed by 3-oxoacyl-[acyl-carrier-protein] synthase II: fabF.
  3-Oxostearoyl-[acp] <=> (3R)-3-Hydroxyoctadecanoyl-[acyl-carrier protein]. 3-Oxostearoyl-[acp] + NADPH + H+ <=> (3R)-3-Hydroxyoctadecanoyl-[acyl-carrier protein] + NADP+ (R07763, EC 1.1.1.100). Catalysed by 3-oxoacyl-[acyl-carrier protein] reductase: GJT87_00410.
  (2E)-Octadecenoyl-[acp] <=> Octadecanoyl-[acyl-carrier protein]. (2E)-Octadecenoyl-[acp] + NADH + H+ <=> Octadecanoyl-[acyl-carrier protein] + NAD+ (R07765, EC 1.3.1.9). Catalysed by enoyl-[acyl-carrier protein] reductase I: GJT87_00365.
